Butanoate metabolism in Lactobacillus sakei FAM18311
Subsystem of EMBL GEMs Lactobacillus sakei FAM18311, a genome-scale metabolic model of Lactobacillus sakei FAM18311. It holds 5 reactions and 2 genes.
The model file names no subsystems; reactions are grouped by the subsystem or pathway that their identifiers have in BiGG, VMH, KEGG or MetaCyc, so a group may be only a fragment of its pathway.

- NAD+ + R Acetoin → H+ + NADH + Diacetyl in the cytosol. Acetoin dehydrogenase (EC 1.1.1.303), encoded by WP_076631978.1.
- NADP+ + R Acetoin → H+ + NADPH + Diacetyl in the cytosol. Acetoin dehydrogenase, encoded by WP_076631978.1.
- ATP + Butyrate (n-C4:0) → ADP + Butanoyl phosphate in the cytosol. Butyrate kinase (EC 2.7.2.7), no gene assigned.
- Butanoyl-CoA + Phosphate ⇌ CoA + Butanoyl phosphate in the cytosol. Phosphate butyryltransferase (EC 2.3.1.19), encoded by WP_056947193.1.
- CO2 + H2O ⇌ H+ + Bicarbonate in the cytosol. HCO3 equilibration reaction (EC 4.2.1.1), spontaneous (no gene).